One subsystem of AGORA2 Escherichia coli DEC3C, a genome-scale metabolic model of Escherichia coli DEC3C, version 2.01: 9 reactions and 18 genes.

reaction | equation | compartment | EC | gene rule | PMID
N-acetylglutamate synthase | Acetyl-CoA + L-glutamate => N-acetyl-L-glutamate(2-) + CoA + H+ | cytosol | 2.3.1.1 | 868145.3.3994_1.peg | -
Acetylornithine deacetylase, reversible | N(2)-acetyl-L-ornithine + H2O <=> Acetate + Ornithine | cytosol | 3.5.1.14, 3.5.1.16 | 868145.3.2459.peg or 868145.3.2747_10.peg or 868145.3.3826.peg or 868145.3.4514.peg | -
Glycine Amidinotransferase, Cytosolic | L-arginine + Glycine <=> guanidinoacetic acid + Ornithine | cytosol | 2.1.4.1 | BC35_RS19975 or BC35_RS01590 or BC35_RS23910 | -
ornithine carbamoyltransferase | Carbamoyl phosphate + Ornithine <=> L-citrulline + H+ + phosphate | cytosol | 2.1.3.3 | 868145.3.56_21.peg | -
Ornithine Decarboxylase | H+ + Ornithine => CO2 + Putrescine | cytosol | 4.1.1.17 | (WP_001292415.1 or BC35_RS20845 or BC35_RS06765 or WP_000839815.1) or (BC35_RS07440 or WP_001120698.1) | -
Spermidine Synthase | S-Adenosylmethioninamine + Putrescine => 5-Methylthioadenosine + H+ + Spermidine | cytosol | 2.5.1.16 | BC35_RS23370 | -
N-acetyl-g-glutamyl-phosphate reductase | 2-acetamido-5-oxopentanoate + NADP+ + phosphate <=> N-acetyl-L-gamma-glutamyl phosphate(3-) + H+ + NADPH | cytosol | 1.2.1.38 | 868145.3.5341.peg | -
L-Glutamate 5-Semialdehyde Dehydratase (Spontaneous) | L-Glutamate 5-semialdehyde => 1-Pyrroline-5-carboxylate + H2O + H+ | cytosol | - | - | -
L-Glutamine:Pyruvate Aminotransferase | L-glutamine + Pyruvate => 2-oxoglutaramate + L-alanine | cytosol | 2.6.1.15 | WP_000069223.1 | -

Subsystem: Urea cycle